One subsystem of EMBL GEMs Streptococcus thermophilus JIM 8232, a genome-scale metabolic model of Streptococcus thermophilus JIM 8232: 10 reactions and 11 genes.
The model file names no subsystems; reactions are grouped by the subsystem or pathway that their identifiers have in BiGG, VMH, KEGG or MetaCyc, so a group may be only a fragment of its pathway.

1. Phosphoribosylpyrophosphate synthetase, EC 2.7.6.1
   ATP + Alpha-D-Ribose 5-phosphate ⇌ AMP + H+ + 5-Phospho-alpha-D-ribose 1-diphosphate  (cytosol)
   Genes: WP_002948994.1

2. ATP phosphoribosyltransferase, EC 2.4.2.17
   ATP + 5-Phospho-alpha-D-ribose 1-diphosphate → Diphosphate + 1-(5-Phosphoribosyl)-ATP  (cytosol)
   Genes: WP_014621713.1

3. Phosphoribosyl-ATP pyrophosphatase, EC 3.6.1.31
   H2O + 1-(5-Phosphoribosyl)-ATP → H+ + Diphosphate + 1-(5-Phosphoribosyl)-AMP  (cytosol)
   Genes: WP_011681263.1

4. Phosphoribosyl-AMP cyclohydrolase, EC 3.5.4.19
   H2O + 1-(5-Phosphoribosyl)-AMP → 1-(5-Phosphoribosyl)-5-[(5-phosphoribosylamino)methylideneamino]imidazole-4-carboxamide  (cytosol)
   Genes: WP_011681264.1

5. 1-(5-phosphoribosyl)-5-[(5-phosphoribosylamino)methylideneamino)imidazole-4-carboxamide isomerase, EC 5.3.1.16
   1-(5-Phosphoribosyl)-5-[(5-phosphoribosylamino)methylideneamino]imidazole-4-carboxamide ⇌ 5-[(5-phospho-1-deoxyribulos-1-ylamino)methylideneamino]-1-(5-phosphoribosyl)imidazole-4-carboxamide  (cytosol)
   Genes: WP_041829057.1

6. Imidazole-glycerol-3-phosphate synthase, EC 4.1.3.-
   L-Glutamine + 5-[(5-phospho-1-deoxyribulos-1-ylamino)methylideneamino]-1-(5-phosphoribosyl)imidazole-4-carboxamide → 5-Amino-1-(5-Phospho-D-ribosyl)imidazole-4-carboxamide + D-erythro-1-(Imidazol-4-yl)glycerol 3-phosphate + L-Glutamate + H+  (cytosol)
   Genes: WP_011681265.1 or (WP_011681265.1 and WP_014621710.1)

7. Imidazoleglycerol-phosphate dehydratase, EC 4.2.1.19
   D-erythro-1-(Imidazol-4-yl)glycerol 3-phosphate → H2O + 3-(Imidazol-4-yl)-2-oxopropyl phosphate  (cytosol)
   Genes: WP_014608422.1

8. Histidinol-phosphate transaminase, EC 2.6.1.9
   L-Glutamate + 3-(Imidazol-4-yl)-2-oxopropyl phosphate → 2-Oxoglutarate + L-Histidinol phosphate  (cytosol)
   Genes: WP_011681272.1

9. Histidinol-phosphatase, EC 3.1.3.15
   H2O + L-Histidinol phosphate → L-Histidinol + Phosphate  (cytosol)
   Genes: WP_024704254.1

10. Histidinol dehydrogenase, EC 1.1.1.23
   H2O + L-Histidinol + 2 NAD+ → 3 H+ + L-Histidine + 2 NADH  (cytosol)
   Genes: WP_014621712.1

Genes: WP_014621713.1, WP_014621712.1, WP_024704254.1, WP_011681272.1, WP_011681265.1, WP_014621710.1, WP_014608422.1, WP_011681264.1, WP_011681263.1, WP_041829057.1, WP_002948994.1

Subsystem: Histidine metabolism